One subsystem of 626522.3 (emmamglass/bacterialvaginosis_interactions), a genome-scale metabolic model of Alloprevotella tannerae ATCC 51259: 9 reactions and 8 genes.
The model file names no subsystems; reactions are grouped by the subsystem or pathway that their identifiers have in BiGG, VMH, KEGG or MetaCyc, so a group may be only a fragment of its pathway.
Gene identifiers with a prefix, such as bdo:EL88_12960, appear to be sequence matches in KEGG and can belong to other species.

1. L-erythro-4-Hydroxyglutamate:2-oxoglutarate aminotransferase, EC 2.6.1.1, 2.6.1.23
   (2S,4R)-2-amino-4-hydroxypentanedioate + 2-Oxoglutarate <-> (2R)-2-hydroxy-4-oxopentanedioate + L-Glutamate  (cytosol)
   Genes: bdo:EL88_12960

2. Creatinine iminohydrolase, EC 3.5.4.1, 3.5.4.21
   Creatinine + H2O + H+ <-> N-Methylhydantoin + NH3  (cytosol)
   Genes: loki:Lokiarch_40350

3. 4-Guanidinobutanamide amidohydrolase, EC 3.5.1.4
   4-Guanidinobutanamide + H2O -> 4-Guanidinobutanoate + NH3  (cytosol)
   Genes: lagg:B0E33_10030

4. ARGDC, EC 4.1.1.19
   L-Arginine + H+ <-> CO2 + Agmatine  (cytosol)
   Genes: alq:C7Y71_007565

5. AGMATINE-DEIMINASE-RXN, EC 3.5.3.12
   Agmatine + H2O -> N-Carbamoylputrescine + NH3  (cytosol)
   Genes: alq:C7Y71_002125

6. N-Carbamoylputrescine amidohydrolase, EC 3.5.1.53
   N-Carbamoylputrescine + H2O + 2 H+ -> CO2 + NH3 + Putrescine  (cytosol)
   Genes: pdt:Prede_1567

7. Acetyl-Coa:Putrescine N-Acetyltransferase, EC 2.3.1.57
   Putrescine + Acetyl-CoA -> N-Acetylputrescine + CoA + H+  (cytosol)
   Genes: alq:C7Y71_003325

8. carboxyspermidine carboxy-lyase (spermidine-forming), EC 4.1.1.-, 4.1.1.96
   (2S)-2-amino-5-[(3-aminopropyl)amino]pentanoate + H+ -> Spermidine + CO2  (cytosol)
   Genes: bdo:EL88_10525

9. carboxynorspermidine carboxy-lyase (norspermidine-forming), EC 4.1.1.-, 4.1.1.96
   (2S)-2-amino-4-[(3-aminopropyl)amino]butanoate + H+ -> Bis(3-aminopropyl)amine + CO2  (cytosol)
   Genes: bdo:EL88_10525

Subsystem: Arginine and proline metabolism